One subsystem of Catenibacterium_mitsuokai (ChildrenGutMicrobialGEMs), a genome-scale metabolic model of Catenibacterium mitsuokai: 3 reactions.

- NAD + (3S)-3-Hydroxyadipyl-CoA <-> H+ + NADH + 3-Oxoadipyl-CoA in the cytosol. (S)-3-hydroxyacyl-CoA:NAD+ oxidoreductase (EC 1.1.1.157), no gene assigned.
- Acetaldehyde + CoA + NAD <-> H+ + Acetyl-CoA + NADH in the cytosol. acetaldehyde:NAD+ oxidoreductase (CoA-acetylating) (EC 1.2.1.10), no gene assigned.
- 2-Oxoglutarate + L-Phenylalanine <-> L-Glutamate + Phenylpyruvate in the cytosol. L-Phenylalanine:2-oxoglutarate aminotransferase (EC 2.6.1.1), no gene assigned.

Subsystem: Phenylalanine metabolism